# Glutathione metabolism - Escherichia coli O18:K1:H7 UTI89 (UPEC)
KEGG pathway eci00480
Organism: Escherichia coli O18:K1:H7 UTI89 (UPEC) (Prokaryotes > Bacteria > Enterobacteria > Escherichia)
The steps and any description are KEGG's general ones. This genome's genes are matched to them by orthology.
Class: Metabolism > Metabolism of other amino acids

[Reactions]
- 5-Oxoproline => L-Glutamate. ATP + 5-Oxoproline + 2 H2O <=> ADP + Orthophosphate + L-Glutamate (R00251, EC 3.5.2.9). Catalysed by 5-oxoprolinase (ATP-hydrolysing) subunit A: ybgL (UTI89_C0711); 5-oxoprolinase (ATP-hydrolysing) subunit B: ybgJ (UTI89_C0709); 5-oxoprolinase (ATP-hydrolysing) subunit C: ybgK (UTI89_C0710).
- Glutathione => Cys-Gly + L-Glutamate. Glutathione + H2O <=> Cys-Gly + L-Glutamate (R00494, EC 3.4.19.13). Catalysed by gamma-glutamyltranspeptidase / glutathione hydrolase: ggt (UTI89_C3954).
- Glutathione + L-Amino acid => (5-L-Glutamyl)-L-amino acid + Cys-Gly. Glutathione + L-Amino acid <=> Cys-Gly + (5-L-Glutamyl)-L-amino acid (R01262, EC 2.3.2.2). Catalysed by gamma-glutamyltranspeptidase / glutathione hydrolase: ggt.
- R-S-Glutathione => R-S-Cysteinylglycine + L-Glutamate. R-S-Glutathione + H2O <=> R-S-Cysteinylglycine + L-Glutamate (R03916, EC 2.3.2.2). Catalysed by gamma-glutamyltranspeptidase / glutathione hydrolase: ggt.
- Glutathione <=> Cys-Gly + 5-Oxoproline (R11861, EC 4.3.2.7). Catalysed by glutathione-specific gamma-glutamylcyclotransferase: chaC (UTI89_C1414).

[Modules complete in this genome]
- Glutathione biosynthesis, glutamate => glutathione (M00118)
